Pathway: Streptomycin biosynthesis - Pseudomonas chlororaphis subsp. aurantiaca
KEGG pathway pcp00521
Organism: Pseudomonas chlororaphis subsp. aurantiaca (Prokaryotes > Bacteria > other Gammaproteobacteria > Pseudomonas)
Projected from a reference pathway through KEGG orthologs, so not all of it need apply to this organism.
Class: Metabolism > Biosynthesis of other secondary metabolites

Streptomycin is an aminocyclitol-aminoglycoside antibiotic produced by Streptomyces griseus. Streptomycin consists of aminocyclitol (streptidine), 6-deoxyhexose (streptose), and N-methyl-L-glucosamine moieties, which are formed by independent biosynthetic pathways. All of the moieties are derived from D-glucose. The streptidine moiety is synthesized via myo-inositol, which is then oxidized at C-1 and transaminated to give scyllo-inosamine. After phosphorylation, the compound is transamidinated by arginine. The same procedure is repeated at the C-3 position. The streptose moiety is made from D-glucose via a dTDP-glucose pathway. The exact biosynthetic route for the N-methyl-L-glucosamine moiety is unknown, though the biosynthetic gene cluster have been proposed.

dTDP-L-Rha biosynthesis, Glc-1P => dTDP-L-Rha (module M00793, complete in this genome):
Step 1: D-Glucose 1-phosphate => dTDP-glucose. dTTP + D-Glucose 1-phosphate <=> Diphosphate + dTDP-glucose (R02328, EC 2.7.7.24). Catalysed by glucose-1-phosphate thymidylyltransferase: JM49_28900.
Step 2: dTDP-glucose => dTDP-4-oxo-6-deoxy-D-glucose. dTDP-glucose <=> dTDP-4-oxo-6-deoxy-D-glucose + H2O (R06513, EC 4.2.1.46). Catalysed by dTDP-glucose 4,6-dehydratase: JM49_28895.
Step 3: dTDP-4-oxo-6-deoxy-D-glucose <=> dTDP-4-dehydro-beta-L-rhamnose (R06514, EC 5.1.3.13). Catalysed by dTDP-4-dehydrorhamnose 3,5-epimerase: JM49_22250, JM49_28905.
Step 4: dTDP-4-dehydro-beta-L-rhamnose => dTDP-L-rhamnose. dTDP-L-rhamnose + NADP+ <=> dTDP-4-dehydro-beta-L-rhamnose + NADPH + H+ (R02777, EC 1.1.1.133). Catalysed by dTDP-4-dehydrorhamnose reductase: JM49_03690, JM49_28910.

Further reactions:
D-Glucose 1-phosphate <=> D-Glucose 6-phosphate (R08639, EC 5.4.2.2). Catalysed by phosphoglucomutase: JM49_14430; phosphomannomutase / phosphoglucomutase: JM49_01035, JM49_09350.
1D-myo-Inositol 3-phosphate => myo-Inositol. 1D-myo-Inositol 3-phosphate + H2O <=> myo-Inositol + Orthophosphate (R01187, EC 3.1.3.25). Catalysed by myo-inositol-1(or 4)-monophosphatase: JM49_06415.
myo-Inositol => 2,4,6/3,5-Pentahydroxycyclohexanone. myo-Inositol + NAD+ <=> 2,4,6/3,5-Pentahydroxycyclohexanone + NADH + H+ (R01183, EC 1.1.1.18). Catalysed by myo-inositol 2-dehydrogenase / D-chiro-inositol 1-dehydrogenase: JM49_18050.
D-Glucose => D-Glucose 6-phosphate. ATP + D-Glucose <=> ADP + D-Glucose 6-phosphate (R00299, EC 2.7.1.2). Catalysed by glucokinase: JM49_07810.

Modules complete in this genome:
dTDP-L-Rha biosynthesis, Glc-1P => dTDP-L-Rha (M00793)
